AGORA2 Helicobacter pylori GAM252T: Glutathione metabolism
Organism: Helicobacter pylori GAM252T
8 reactions and 6 genes.
Reactions are grouped by the subsystem they have in other AGORA2 strains.

- L-3-Cyanoalanine + L-glutamate + H+ <=> gamma-Glutamyl-beta-cyanoalanine + H2O in the cytoplasm. (5-Glutamyl)-peptide:amino-acid 5-glutamyltransferase (EC 2.3.2.2), encoded by HMPREF1414_RS06155.
- L-3-Cyanoalanine + L-glutamate + 2 H+ => gamma-Glutamyl-3-aminopropiononitrile + CO2 + H2O in the cytoplasm. (5-Glutamyl)-peptide:amino-acid 5-glutamyltransferase (EC 2.3.2.2), encoded by HMPREF1414_RS06155.
- L-cysteinylglycine + H2O => L-cysteine + Glycine in the cytoplasm. Alanyl Aminopeptidase (Cys-Gly) (EC 3.4.11.1, 3.4.11.2, 3.4.11.23, 3.4.13.-, 3.4.13.18), encoded by HMPREF1414_RS05465 or WP_001018132.1 or HMPREF1414_RS04395.
- ATP + L-cysteine + L-glutamate => ADP + gamma-L-Glutamyl-L-cysteine + H+ + phosphate in the cytoplasm. Gamma-Glutamylcysteine Synthetase (EC 6.3.2.2), no gene assigned.
- ATP + gamma-L-Glutamyl-L-cysteine + Glycine => ADP + Reduced glutathione + H+ + phosphate in the cytoplasm. Glutathione Synthetase (EC 6.3.2.3), no gene assigned.
- (gamma-Glutamylcysteine)n-glycine + Reduced glutathione <=> [Glu(-Cys)]n+1-Gly + Glycine in the cytoplasm. Glutathione:poly(4-glutamyl-cysteinyl)glycine 4-glutamylcysteinyltransferase, encoded by WP_001949478.1.
- L-cysteinylglycine + L-glutamate => Reduced glutathione + H2O in the cytoplasm. Gamma-glutamyltransferase (EC 2.3.2.2), encoded by HMPREF1414_RS06155.
- N1,N8-Bis(glutathionyl)spermidine + Hydroperoxide <=> H2O + ROH + Trypanothione disulfide in the cytoplasm. trypanothione:hydroperoxide oxidoreductase, encoded by WP_000412964.1.

Genes: HMPREF1414_RS06155, HMPREF1414_RS05465, WP_001018132.1, HMPREF1414_RS04395, WP_001949478.1, WP_000412964.1